Primary bile acid biosynthesis in Clostridiales bacterium RUG303 & RUG439 & RUG453 / Firmicutes bacterium CAG:129 (metagenomic species pangenome msp_0777)
Subsystem of Gut microbiome atlas model msp_0777, a genome-scale metabolic model of Clostridiales bacterium RUG303 & RUG439 & RUG453 / Firmicutes bacterium CAG:129 (metagenomic species pangenome msp_0777). It holds 4 reactions.
The model file names no subsystems; reactions are grouped by the subsystem or pathway that their identifiers have in BiGG, VMH, KEGG or MetaCyc, so a group may be only a fragment of its pathway.

1. Taurocholate amidohydrolase, EC 3.5.1.24
   H2O + Taurocholate <-> Taurine + Cholate  (cytosol)

2. chenodeoxycholoyltaurine amidohydrolase, EC 3.5.1.24, 3.5.1.74
   H2O + Taurochenodeoxycholate <-> Taurine + Chenodiol  (cytosol)

3. Glycochenodeoxycholate amidohydrolase, EC 3.5.1.24
   H2O + Glycochenodeoxycholate <-> Glycine + Chenodiol  (cytosol)

4. Glycocholate amidohydrolase, EC 3.5.1.24
   H2O + Glycocholate <-> Glycine + Cholate  (cytosol)